One subsystem of LPL_RA9 (Devlin-Moyer/macaw), a genome-scale metabolic model of Lactiplantibacillus plantarum WCFS1: 6 reactions and 8 genes.

reaction | equation | compartment | EC | gene rule | PMID
5-amino-6-(5-phospho-D-ribitylamino)uracil phosphatase | 5-amino-6-(5-phospho-D-ribitylamino)uracil + H2O => 5-amino-6-(D-ribitylamino)uracil + phosphate | system | 3.1.3.104 | lp_0395 or lp_0805 or lp_1876 | -
6,7-dimethyl-8-ribityllumazine synthase | 5-amino-6-(D-ribitylamino)uracil + 1-deoxy-L-glycero-tetrulose 4-phosphate => 6,7-dimethyl-8-(1-D-ribityl)lumazine + H+ + phosphate + 2 H2O | system | 2.5.1.78 | lp_1438 | -
riboflavine synthetase;riboflavin synthase;riboflaving synthase | 2 6,7-dimethyl-8-(1-D-ribityl)lumazine + H+ => 5-amino-6-(D-ribitylamino)uracil + riboflavin | system | 2.5.1.9 | lp_1436 | -
riboflavin kinase | ATP + riboflavin => ADP + FMN + H+ | system | 2.7.1.26 | lp_0850 or lp_2031 | -
FAD synthetase;FMN adenylyltransferase | ATP + FMN + H+ => FAD + diphosphate | system | 2.7.7.2 | lp_0850 or lp_2031 | -
GTP cyclohydrolase II | GTP + 3 H2O => 2,5-diamino-6-(5-phospho-D-ribosylamino)pyrimidin-4(3H)-one + formate + diphosphate + 2 H+ | system | 3.5.4.25 | lp_1437 | -

Genes: lp_0850, lp_2031, lp_0395, lp_0805, lp_1876, lp_1438, lp_1436, lp_1437

Subsystem: flavin biosynthesis I (bacteria and plants)